One subsystem of SRR9222310.asm1 (Gibbons-Lab/2021_microbiome_course_data), a genome-scale metabolic model of an organism or community that the file does not name: 5 reactions and 3 genes.
The model file names no subsystems; reactions are grouped by the subsystem or pathway that their identifiers have in BiGG, VMH, KEGG or MetaCyc, so a group may be only a fragment of its pathway.

1. Adenylate kinase (d form)
   DAMP + DATP <-> 2 DADP  (cytosol)
   Genes: k141_49_21

2. ADPglucose diphosphatase, EC 3.6.1.13, 3.6.1.21, 3.6.1.9
   ADPglucose + H2O -> AMP + D-Glucose 1-phosphate + 2 H+  (cytosol)
   Genes: k141_68_181

3. Adenylate kinase
   CMP + CTP <-> 2 CDP  (cytosol)
   Genes: k141_49_21

4. Adenylate kinase
   CTP + DCMP <-> CDP + DCDP  (cytosol)
   Genes: k141_49_21

5. Sulfate adenylyltransferase, EC 2.7.7.4
   ATP + H+ + Sulfate -> Adenosine 5'-phosphosulfate + Diphosphate  (cytosol)
   Genes: k141_68_110

Subsystem: Nucleotides